bisabolene biosynthesis (engineered) in an organism or community that the file does not name
Subsystem of GCA_029023865.1 (dienerlab/2026_strain_course), a genome-scale metabolic model of an organism or community that the file does not name. It holds 3 reactions and 2 genes.

1. Isopentenyl-diphosphate delta3-delta2-isomerase (rxn00830_c0), EC 5.3.3.2
   Isopentenyldiphosphate <=> DMAPP  (cytosol)
   Genes: CP118969_1_409

2. Geranyl-diphosphate:isopentenyl-diphosphate geranyltrans-transferase (rxn01466_c0), EC 2.5.1.10
   Isopentenyldiphosphate + Geranyldiphosphate => PPi + H+ + Farnesyldiphosphate  (cytosol)
   Genes: CP118969_1_1671

3. Isopentenyl phosphate isomerase (rxn13773_c0), EC 5.3.3.2
   Isopentenyl phosphate <=> DMAP  (cytosol)
   Genes: CP118969_1_409

Genes: CP118969_1_409, CP118969_1_1671